Model Exported from COBRA Toolbox (emilpaulitz/PCM): Nitrogen metabolism
Organism: Arabidopsis thaliana
11 reactions and 6 genes.
The model file names no subsystems; reactions are grouped by the subsystem or pathway that their identifiers have in BiGG, VMH, KEGG or MetaCyc, so a group may be only a fragment of its pathway.

reaction | equation | compartment | EC | gene rule | PMID
NO2R_h: Fd-NO2 reductase | 8 H+ + Nitrite + 6 Reduced ferredoxin + 0.0909792 prot_Q39161 → 2 H2O + Ammonia + 6 Oxidized ferredoxin | chloroplast | 1.7.7.1 | NIR1 [At2g15620] | -
R10092_REV_EXP_1: carbonate hydro-lyase (carbon-dioxide-forming) (reversible) | H2O + CO2 + 32.5087 prot_P27140 → H+ + Bicarbonate | chloroplast | - | CA1 [At3g01500] | -
R10092_EXP_1: carbonate hydro-lyase (carbon-dioxide-forming) | H+ + Bicarbonate + 32.5087 prot_P27140 → H2O + CO2 | chloroplast | - | CA1 [At3g01500] | -
R10092_EXP_2: carbonate hydro-lyase (carbon-dioxide-forming) | H+ + Bicarbonate + 28.9939 prot_Q94CE3 → H2O + CO2 | chloroplast | - | BCA5 [At4g33580] | -
R10092_EXP_3: carbonate hydro-lyase (carbon-dioxide-forming) | H+ + Bicarbonate + 31.7839 prot_P42737 → H2O + CO2 | chloroplast | - | CA2 [At5g14740] | -
R10092_REV_EXP_2: carbonate hydro-lyase (carbon-dioxide-forming) (reversible) | H2O + CO2 + 2.89939 prot_Q94CE3 → H+ + Bicarbonate | chloroplast | - | BCA5 [At4g33580] | -
R10092_REV_EXP_3: carbonate hydro-lyase (carbon-dioxide-forming) (reversible) | H2O + CO2 + 31.7839 prot_P42737 → H+ + Bicarbonate | chloroplast | - | CA2 [At5g14740] | -
R01395_EXP_1: ATP:carbamate phosphotransferase | Adenosine triphosphate + 3.84034 prot_Q42601 + Carbamate → H+ + Adenosine diphosphate + Carbamoyl phosphate | chloroplast | - | CARB [At1g29900] | -
R01395_REV_EXP_1: ATP:carbamate phosphotransferase (reversible) | H+ + Adenosine diphosphate + Carbamoyl phosphate + 3.84034 prot_Q42601 → Adenosine triphosphate + Carbamate | chloroplast | - | CARB [At1g29900] | -
R01395_EXP_2: ATP:carbamate phosphotransferase | Adenosine triphosphate + 1.39063 prot_Q9LVW7 + Carbamate → H+ + Adenosine diphosphate + Carbamoyl phosphate | chloroplast | - | CARA [At3g27740] | -
R01395_REV_EXP_2: ATP:carbamate phosphotransferase (reversible) | H+ + Adenosine diphosphate + Carbamoyl phosphate + 1.39063 prot_Q9LVW7 → Adenosine triphosphate + Carbamate | chloroplast | - | CARA [At3g27740] | -